Pathway: Folate transport and metabolism - Pseudomonas sp. NyZ201
KEGG pathway psny04981
Organism: Pseudomonas sp. NyZ201 (Prokaryotes > Bacteria > other Gammaproteobacteria > Pseudomonas)
The steps and any description are KEGG's general ones. This genome's genes are matched to them by orthology.
Only part of this genome's gene assignments is listed here.
Class: Organismal Systems > Digestive system

Genes
metH (ACPFMA_13700): 5-methyltetrahydrofolate--homocysteine methyltransferase [K00548; EC 2.1.1.13]
